# Oxidative phosphorylation - Candidatus Arthromitus sp. SFB-mouse-Japan
KEGG pathway asf00190
Organism: Candidatus Arthromitus sp. SFB-mouse-Japan (Prokaryotes > Bacteria > Clostridia > Neoarthromitus)
Projected from a reference pathway through KEGG orthologs, so not all of it need apply to this organism.
Class: Metabolism > Energy metabolism

[Genes]
  SFBM_0322: V-type ATP synthase subunit A [K02117; EC 7.1.2.2, 7.2.2.1]
  SFBM_0323: V-type ATP synthase subunit B [K02118]
  SFBM_0320: V-type ATP synthase subunit C [K02119]
  SFBM_0324: V-type ATP synthase subunit D [K02120]
  SFBM_0319: V-type ATP synthase subunit E [K02121]
  SFBM_0321: V-type ATP synthase subunit F [K02122]
  SFBM_0316: V-type sodium ATP synthase subunit G [K02107]
  SFBM_0317: V-type ATP synthase subunit I [K02123]
  SFBM_0318: V-type ATP synthase subunit K [K02124]
  SFBM_1181: HAD-superfamily hydrolase, subfamily IA [K06019; EC 3.6.1.1]

[Modules complete in this genome]
  V/A-type ATPase, prokaryotes (M00159)
